Biosynthesis of cofactors - Klebsiella sp. LTGPAF-6F (part 1 of 2)
KEGG pathway kll01240
Organism: Klebsiella sp. LTGPAF-6F (Prokaryotes > Bacteria > Enterobacteria > Klebsiella)
Derived from the reference map by orthology, which does not show that the pathway is active here.
Class: Pathway map

[Heme biosynthesis, plants and bacteria, glutamate => heme (module M00121, complete in this genome)]
1. L-Glutamate => L-Glutamyl-tRNA(Glu). tRNA(Glu) + L-Glutamate + ATP <=> L-Glutamyl-tRNA(Glu) + Diphosphate + AMP (R05578, EC 6.1.1.17). Catalysed by glutamyl-tRNA synthetase: BJF97_20965.
2. L-Glutamyl-tRNA(Glu) => (S)-4-Amino-5-oxopentanoate. L-Glutamyl-tRNA(Glu) + NADPH + H+ <=> (S)-4-Amino-5-oxopentanoate + tRNA(Glu) + NADP+ (R04109, EC 1.2.1.70). Catalysed by glutamyl-tRNA reductase: BJF97_17380.
3. (S)-4-Amino-5-oxopentanoate => 5-Aminolevulinate. 5-Aminolevulinate <=> (S)-4-Amino-5-oxopentanoate (R02272, EC 5.4.3.8). Catalysed by glutamate-1-semialdehyde 2,1-aminomutase: BJF97_05645.
4. 5-Aminolevulinate => Porphobilinogen. 2 5-Aminolevulinate <=> Porphobilinogen + 2 H2O (R00036, EC 4.2.1.24). Catalysed by porphobilinogen synthase: BJF97_06620.
5. Porphobilinogen => Hydroxymethylbilane. 4 Porphobilinogen + H2O <=> Hydroxymethylbilane + 4 Ammonia (R00084, EC 2.5.1.61). Catalysed by hydroxymethylbilane synthase: BJF97_00945.
6. Hydroxymethylbilane => Uroporphyrinogen III. Hydroxymethylbilane <=> Uroporphyrinogen III + H2O (R03165, EC 4.2.1.75). Catalysed by uroporphyrinogen-III synthase: BJF97_00940.
7. Uroporphyrinogen III => Coproporphyrinogen III. Uroporphyrinogen III <=> Coproporphyrinogen III + 4 CO2 (R03197, EC 4.1.1.37). Catalysed by uroporphyrinogen decarboxylase: BJF97_01345.
8. Coproporphyrinogen III => Protoporphyrinogen IX. Coproporphyrinogen III + Oxygen <=> Protoporphyrinogen IX + 2 CO2 + 2 H2O (R03220, EC 1.3.3.3). Catalysed by coproporphyrinogen III oxidase: BJF97_21135. Alternatively: Coproporphyrinogen III + 2 S-Adenosyl-L-methionine <=> Protoporphyrinogen IX + 2 CO2 + 2 L-Methionine + 2 5'-Deoxyadenosine (R06895, EC 1.3.98.3). Catalysed by oxygen-independent coproporphyrinogen III oxidase: BJF97_00110.
9. Protoporphyrinogen IX => Protoporphyrin. Protoporphyrinogen IX + 3 Quinone <=> Protoporphyrin + 3 Hydroquinone (R09489, EC 1.3.5.3). Catalysed by menaquinone-dependent protoporphyrinogen oxidase: hemG (BJF97_01175).
10. Protoporphyrin => Heme. Protoporphyrin + Fe2+ <=> Heme + 2 H+ (R00310, EC 4.98.1.1). Catalysed by protoporphyrin/coproporphyrin ferrochelatase: BJF97_07355.

[Cobalamin biosynthesis, cobyrinate a,c-diamide => cobalamin (module M00122, complete in this genome)]
1. Cob(II)yrinate a,c diamide => Adenosyl cobyrinate a,c diamide. 2 ATP + 2 Cob(II)yrinate a,c diamide + [Reduced NADPH---hemoprotein reductase] <=> 2 Triphosphate + 2 Adenosyl cobyrinate a,c diamide + [Oxidized NADPH---hemoprotein reductase] (R12184, EC 2.5.1.17). Catalysed by cob(I)alamin adenosyltransferase: BJF97_29750; cob(I)alamin adenosyltransferase: BJF97_08980, BJF97_12715.
2. Adenosyl cobyrinate a,c diamide => Adenosyl cobyrinate hexaamide. Adenosyl cobyrinate a,c diamide + 4 L-Glutamine + 4 ATP + 4 H2O <=> Adenosyl cobyrinate hexaamide + 4 L-Glutamate + 4 Orthophosphate + 4 ADP (R05225, EC 6.3.5.10). Catalysed by adenosylcobyric acid synthase: BJF97_23620.
3. Adenosyl cobyrinate hexaamide => Adenosyl cobinamide. ATP + Adenosyl cobyrinate hexaamide + (R)-1-Aminopropan-2-ol <=> ADP + Orthophosphate + Adenosyl cobinamide (R07302, EC 6.3.1.10). Catalysed by adenosylcobinamide-phosphate synthase: BJF97_23695.
4. Adenosyl cobinamide => Adenosyl cobinamide phosphate. Adenosyl cobinamide + ATP <=> Adenosyl cobinamide phosphate + ADP (R05221, EC 2.7.1.156). Catalysed by adenosylcobinamide kinase / adenosylcobinamide-phosphate guanylyltransferase: BJF97_23615. Alternatively: Adenosyl cobinamide + GTP <=> Adenosyl cobinamide phosphate + GDP (R06558, EC 2.7.1.156). Catalysed by adenosylcobinamide kinase / adenosylcobinamide-phosphate guanylyltransferase: BJF97_23615.
* Alternative to steps 3-4: Adenosyl cobyrinate hexaamide => Adenosyl cobinamide phosphate. Adenosyl cobyrinate hexaamide + D-1-Aminopropan-2-ol O-phosphate + ATP <=> Adenosyl cobinamide phosphate + ADP + Orthophosphate (R06529, EC 6.3.1.10). Catalysed by adenosylcobinamide-phosphate synthase: BJF97_23695.
5. Adenosyl cobinamide phosphate => Adenosine-GDP-cobinamide. Adenosyl cobinamide phosphate + GTP <=> Adenosine-GDP-cobinamide + Diphosphate (R05222, EC 2.7.7.62). Catalysed by adenosylcobinamide kinase / adenosylcobinamide-phosphate guanylyltransferase: BJF97_23615.
6. New starting compound: Dimethylbenzimidazole => N1-(5-Phospho-alpha-D-ribosyl)-5,6-dimethylbenzimidazole. Nicotinate D-ribonucleotide + Dimethylbenzimidazole <=> Nicotinate + N1-(5-Phospho-alpha-D-ribosyl)-5,6-dimethylbenzimidazole + H+ (R04148, EC 2.4.2.21). Catalysed by nicotinate-nucleotide--dimethylbenzimidazole phosphoribosyltransferase: BJF97_23610.
7. N1-(5-Phospho-alpha-D-ribosyl)-5,6-dimethylbenzimidazole => alpha-Ribazole. N1-(5-Phospho-alpha-D-ribosyl)-5,6-dimethylbenzimidazole + H2O <=> alpha-Ribazole + Orthophosphate (R04594, EC 3.1.3.73). Catalysed by alpha-ribazole phosphatase: BJF97_08565.
8. Adenosine-GDP-cobinamide + alpha-Ribazole => Cobamide coenzyme. Cobamide coenzyme + GMP <=> Adenosine-GDP-cobinamide + alpha-Ribazole (R05223, EC 2.7.8.26). Catalysed by adenosylcobinamide-GDP ribazoletransferase: cobS (BJF97_19100).

[Pimeloyl-ACP biosynthesis, BioC-BioH pathway, malonyl-ACP => pimeloyl-ACP (module M00572, complete in this genome)]
1. Malonyl-[acyl-carrier protein] => Malonyl-[acp] methyl ester. S-Adenosyl-L-methionine + Malonyl-[acyl-carrier protein] <=> S-Adenosyl-L-homocysteine + Malonyl-[acp] methyl ester (R09543, EC 2.1.1.197). Catalysed by malonyl-CoA O-methyltransferase: BJF97_09325.
2. Malonyl-[acp] methyl ester => 3-Ketoglutaryl-[acp] methyl ester. Malonyl-[acp] methyl ester + Malonyl-[acyl-carrier protein] <=> 3-Ketoglutaryl-[acp] methyl ester + CO2 + Acyl-carrier protein (R10115, EC 2.3.1.179, 2.3.1.41). Catalysed by 3-oxoacyl-[acyl-carrier-protein] synthase I: BJF97_20780, BJF97_27215; 3-oxoacyl-[acyl-carrier-protein] synthase II: BJF97_11590, BJF97_23100, BJF97_27230.
3. 3-Ketoglutaryl-[acp] methyl ester => 3-Hydroxyglutaryl-[acp] methyl ester. 3-Ketoglutaryl-[acp] methyl ester + NADPH + H+ <=> 3-Hydroxyglutaryl-[acp] methyl ester + NADP+ (R10116, EC 1.1.1.100). Catalysed by 3-oxoacyl-[acyl-carrier protein] reductase: BJF97_07570, BJF97_10765, fabG (BJF97_11580), BJF97_15195, BJF97_23085, BJF97_24280, BJF97_27225.
4. 3-Hydroxyglutaryl-[acp] methyl ester => Enoylglutaryl-[acp] methyl ester. 3-Hydroxyglutaryl-[acp] methyl ester <=> Enoylglutaryl-[acp] methyl ester + H2O (R10117, EC 4.2.1.59). Catalysed by 3-hydroxyacyl-[acyl-carrier-protein] dehydratase: BJF97_05775.
5. Enoylglutaryl-[acp] methyl ester => Glutaryl-[acp] methyl ester. Enoylglutaryl-[acp] methyl ester + NADPH + H+ <=> Glutaryl-[acp] methyl ester + NADP+ (R10118, EC 1.3.1.10). Catalysed by enoyl-[acyl-carrier protein] reductase I: BJF97_12805.
6. Glutaryl-[acp] methyl ester => 3-Ketopimeloyl-[acp] methyl ester. Glutaryl-[acp] methyl ester + Malonyl-[acyl-carrier protein] <=> 3-Ketopimeloyl-[acp] methyl ester + CO2 + Acyl-carrier protein (R10119, EC 2.3.1.179, 2.3.1.41). Catalysed by 3-oxoacyl-[acyl-carrier-protein] synthase I: BJF97_20780, BJF97_27215; 3-oxoacyl-[acyl-carrier-protein] synthase II: BJF97_11590, BJF97_23100, BJF97_27230.
7. 3-Ketopimeloyl-[acp] methyl ester => 3-Hydroxypimeloyl-[acp] methyl ester. 3-Ketopimeloyl-[acp] methyl ester + NADPH + H+ <=> 3-Hydroxypimeloyl-[acp] methyl ester + NADP+ (R10120, EC 1.1.1.100). Catalysed by 3-oxoacyl-[acyl-carrier protein] reductase: BJF97_07570, BJF97_10765, fabG, BJF97_15195, BJF97_23085, BJF97_24280, BJF97_27225.
8. 3-Hydroxypimeloyl-[acp] methyl ester => Enoylpimeloyl-[acp] methyl ester. 3-Hydroxypimeloyl-[acp] methyl ester <=> Enoylpimeloyl-[acp] methyl ester + H2O (R10121, EC 4.2.1.59). Catalysed by 3-hydroxyacyl-[acyl-carrier-protein] dehydratase: BJF97_05775.
9. Enoylpimeloyl-[acp] methyl ester => Pimeloyl-[acyl-carrier protein] methyl ester. Enoylpimeloyl-[acp] methyl ester + NADPH + H+ <=> Pimeloyl-[acyl-carrier protein] methyl ester + NADP+ (R10122, EC 1.3.1.10). Catalysed by enoyl-[acyl-carrier protein] reductase I: BJF97_12805.
10. Pimeloyl-[acyl-carrier protein] methyl ester => Pimeloyl-[acyl-carrier protein]. Pimeloyl-[acyl-carrier protein] methyl ester + H2O <=> Pimeloyl-[acyl-carrier protein] + Methanol (R09725, EC 3.1.1.85). Catalysed by pimeloyl-[acyl-carrier protein] methyl ester esterase: BJF97_27405.

[Riboflavin biosynthesis, plants and bacteria, GTP => riboflavin/FMN/FAD (module M00125, complete in this genome)]
1. GTP => 2,5-Diamino-6-(5-phospho-D-ribosylamino)pyrimidin-4(3H)-one. GTP + 4 H2O <=> Formate + 2,5-Diamino-6-(5-phospho-D-ribosylamino)pyrimidin-4(3H)-one + 2 Orthophosphate (R00425, EC 3.5.4.25). Catalysed by GTP cyclohydrolase II: BJF97_12750.
2. 2,5-Diamino-6-(5-phospho-D-ribosylamino)pyrimidin-4(3H)-one => 5-Amino-6-(5'-phosphoribosylamino)uracil. 2,5-Diamino-6-(5-phospho-D-ribosylamino)pyrimidin-4(3H)-one + H2O <=> 5-Amino-6-(5'-phosphoribosylamino)uracil + Ammonia (R03459, EC 3.5.4.26). Catalysed by diaminohydroxyphosphoribosylaminopyrimidine deaminase / 5-amino-6-(5-phosphoribosylamino)uracil reductase: BJF97_06880.
3. 5-Amino-6-(5'-phosphoribosylamino)uracil => 5-Amino-6-(5'-phospho-D-ribitylamino)uracil. 5-Amino-6-(5'-phospho-D-ribitylamino)uracil + NADP+ <=> 5-Amino-6-(5'-phosphoribosylamino)uracil + NADPH + H+ (R03458, EC 1.1.1.193). Catalysed by diaminohydroxyphosphoribosylaminopyrimidine deaminase / 5-amino-6-(5-phosphoribosylamino)uracil reductase: BJF97_06880.
4. 5-Amino-6-(5'-phospho-D-ribitylamino)uracil => 5-Amino-6-(1-D-ribitylamino)uracil. 5-Amino-6-(5'-phospho-D-ribitylamino)uracil + H2O <=> 5-Amino-6-(1-D-ribitylamino)uracil + Orthophosphate (R07280, EC 3.1.3.104). Catalysed by FMN hydrolase / 5-amino-6-(5-phospho-D-ribitylamino)uracil phosphatase: BJF97_09995; FMN hydrolase / 5-amino-6-(5-phospho-D-ribitylamino)uracil phosphatase: BJF97_01000.
5. New starting compound: D-Ribulose 5-phosphate => L-3,4-Dihydroxybutan-2-one 4-phosphate. D-Ribulose 5-phosphate <=> L-3,4-Dihydroxybutan-2-one 4-phosphate + Formate (R07281, EC 4.1.99.12). Catalysed by 3,4-dihydroxy 2-butanone 4-phosphate synthase: BJF97_25235.
6. 5-Amino-6-(1-D-ribitylamino)uracil + L-3,4-Dihydroxybutan-2-one 4-phosphate => 6,7-Dimethyl-8-(D-ribityl)lumazine. 5-Amino-6-(1-D-ribitylamino)uracil + L-3,4-Dihydroxybutan-2-one 4-phosphate <=> 6,7-Dimethyl-8-(D-ribityl)lumazine + 2 H2O + Orthophosphate (R04457, EC 2.5.1.78). Catalysed by 6,7-dimethyl-8-ribityllumazine synthase: BJF97_06885.
7. 6,7-Dimethyl-8-(D-ribityl)lumazine => Riboflavin. 2 6,7-Dimethyl-8-(D-ribityl)lumazine <=> Riboflavin + 5-Amino-6-(1-D-ribitylamino)uracil (R00066, EC 2.5.1.9). Catalysed by riboflavin synthase: BJF97_16305.
8. Riboflavin => FMN. ATP + Riboflavin <=> ADP + FMN (R00549, EC 2.7.1.26). Catalysed by riboflavin kinase / FMN adenylyltransferase: BJF97_04810.
9. FMN => FAD. ATP + FMN <=> Diphosphate + FAD (R00161, EC 2.7.7.2). Catalysed by riboflavin kinase / FMN adenylyltransferase: BJF97_04810.

[Menaquinone biosynthesis, chorismate (+ polyprenyl-PP) => menaquinol (module M00116, complete in this genome)]
1. Chorismate <=> Isochorismate (R01717, EC 5.4.4.2). Catalysed by menaquinone-specific isochorismate synthase: BJF97_20460.
2. Isochorismate => 2-Succinyl-5-enolpyruvyl-6-hydroxy-3-cyclohexene-1-carboxylate. Isochorismate + 2-Oxoglutarate <=> 2-Succinyl-5-enolpyruvyl-6-hydroxy-3-cyclohexene-1-carboxylate + CO2 (R08165, EC 2.2.1.9). Catalysed by 2-succinyl-5-enolpyruvyl-6-hydroxy-3-cyclohexene-1-carboxylate synthase: BJF97_20455.
3. 2-Succinyl-5-enolpyruvyl-6-hydroxy-3-cyclohexene-1-carboxylate => (1R,6R)-6-Hydroxy-2-succinylcyclohexa-2,4-diene-1-carboxylate. 2-Succinyl-5-enolpyruvyl-6-hydroxy-3-cyclohexene-1-carboxylate <=> (1R,6R)-6-Hydroxy-2-succinylcyclohexa-2,4-diene-1-carboxylate + Pyruvate (R08166, EC 4.2.99.20). Catalysed by 2-succinyl-6-hydroxy-2,4-cyclohexadiene-1-carboxylate synthase: BJF97_20450.
4. (1R,6R)-6-Hydroxy-2-succinylcyclohexa-2,4-diene-1-carboxylate => 2-Succinylbenzoate. 2-Succinylbenzoate + H2O <=> (1R,6R)-6-Hydroxy-2-succinylcyclohexa-2,4-diene-1-carboxylate (R04031, EC 4.2.1.113). Catalysed by o-succinylbenzoate synthase: BJF97_20440.
5. 2-Succinylbenzoate => 2-Succinylbenzoyl-CoA. ATP + 2-Succinylbenzoate + CoA <=> AMP + Diphosphate + 2-Succinylbenzoyl-CoA (R04030, EC 6.2.1.26). Catalysed by o-succinylbenzoate---CoA ligase: BJF97_20435.
6. 2-Succinylbenzoyl-CoA => 1,4-Dihydroxy-2-naphthoyl-CoA. 2-Succinylbenzoyl-CoA <=> 1,4-Dihydroxy-2-naphthoyl-CoA + H2O (R07263, EC 4.1.3.36). Catalysed by naphthoate synthase: BJF97_20445.
7. 1,4-Dihydroxy-2-naphthoyl-CoA => 1,4-Dihydroxy-2-naphthoate. 1,4-Dihydroxy-2-naphthoyl-CoA + H2O <=> 1,4-Dihydroxy-2-naphthoate + CoA (R07262, EC 3.1.2.28). Catalysed by 1,4-dihydroxy-2-naphthoyl-CoA hydrolase: BJF97_16990.
8. 1,4-Dihydroxy-2-naphthoate + all-trans-Polyprenyl diphosphate => Demethylmenaquinol. all-trans-Polyprenyl diphosphate + 1,4-Dihydroxy-2-naphthoate <=> Demethylmenaquinol + Diphosphate + CO2 (R10757, EC 2.5.1.74). Catalysed by 1,4-dihydroxy-2-naphthoate polyprenyltransferase: BJF97_00540.
9. Demethylmenaquinol => Menaquinol. Demethylmenaquinol + S-Adenosyl-L-methionine <=> Menaquinol + S-Adenosyl-L-homocysteine (R09736, EC 2.1.1.163). Catalysed by demethylmenaquinone methyltransferase / 2-methoxy-6-polyprenyl-1,4-benzoquinol methylase: BJF97_01095.

[Ubiquinone biosynthesis, prokaryotes, chorismate (+ polyprenyl-PP) => ubiquinol (module M00117, complete in this genome)]
1. Chorismate <=> 4-Hydroxybenzoate. 4-Hydroxybenzoate + Pyruvate <=> Chorismate (R01302, EC 4.1.3.40). Catalysed by chorismate lyase: BJF97_01630.
2. 4-Hydroxybenzoate + all-trans-Polyprenyl diphosphate => 4-Hydroxy-3-polyprenylbenzoate. all-trans-Polyprenyl diphosphate + 4-Hydroxybenzoate <=> 4-Hydroxy-3-polyprenylbenzoate + Diphosphate (R05000, EC 2.5.1.39). Catalysed by 4-hydroxybenzoate polyprenyltransferase: BJF97_01635.
3. 4-Hydroxy-3-polyprenylbenzoate => 2-Polyprenylphenol. 2-Polyprenylphenol + CO2 <=> 4-Hydroxy-3-polyprenylbenzoate (R04985, EC 4.1.1.98). Catalysed by 4-hydroxy-3-polyprenylbenzoate decarboxylase: BJF97_01135; flavin prenyltransferase: BJF97_20720, BJF97_23245, BJF97_24540.
4. 2-Polyprenylphenol => 2-Polyprenyl-6-hydroxyphenol. 2-Polyprenylphenol + NADPH + H+ + Oxygen <=> 2-Polyprenyl-6-hydroxyphenol + NADP+ + H2O (R08768, EC 1.14.13.240). Catalysed by 2-polyprenylphenol 6-hydroxylase: BJF97_24680.
5. 2-Polyprenyl-6-hydroxyphenol => 2-Polyprenyl-6-methoxyphenol. 2-Polyprenyl-6-hydroxyphenol + S-Adenosyl-L-methionine <=> 2-Polyprenyl-6-methoxyphenol + S-Adenosyl-L-homocysteine (R08769, EC 2.1.1.222). Catalysed by 2-polyprenyl-6-hydroxyphenyl methylase / 3-demethylubiquinone-9 3-methyltransferase: BJF97_20305.
6. 2-Polyprenyl-6-methoxyphenol => 2-Methoxy-6-all-trans-polyprenyl-1,4-benzoquinol. 2-Polyprenyl-6-methoxyphenol + Oxygen <=> 2-Methoxy-6-all-trans-polyprenyl-1,4-benzoquinol + H2O (R12658, EC 1.14.13.-). Catalysed by 2-octaprenyl-6-methoxyphenol hydroxylase: BJF97_24685.
7. 2-Methoxy-6-all-trans-polyprenyl-1,4-benzoquinol => 5-Methoxy-2-methyl-3-(all-trans-polyprenyl)benzene-1,4-diol. S-Adenosyl-L-methionine + 2-Methoxy-6-all-trans-polyprenyl-1,4-benzoquinol <=> S-Adenosyl-L-homocysteine + 5-Methoxy-2-methyl-3-(all-trans-polyprenyl)benzene-1,4-diol (R09737, EC 2.1.1.201). Catalysed by demethylmenaquinone methyltransferase / 2-methoxy-6-polyprenyl-1,4-benzoquinol methylase: BJF97_01095.
8. 5-Methoxy-2-methyl-3-(all-trans-polyprenyl)benzene-1,4-diol => 3-Demethylubiquinol. 5-Methoxy-2-methyl-3-(all-trans-polyprenyl)benzene-1,4-diol + Reduced acceptor + Oxygen <=> 3-Demethylubiquinol + Acceptor + H2O (R12067, EC 1.14.99.60). Catalysed by 3-demethoxyubiquinol 3-hydroxylase: ubiF (BJF97_08650).
9. 3-Demethylubiquinol => Ubiquinol. S-Adenosyl-L-methionine + 3-Demethylubiquinol <=> S-Adenosyl-L-homocysteine + Ubiquinol (R12657, EC 2.1.1.64). Catalysed by 2-polyprenyl-6-hydroxyphenyl methylase / 3-demethylubiquinone-9 3-methyltransferase: BJF97_20305.

[Thiamine biosynthesis, prokaryotes, AIR (+ DXP/tyrosine) => TMP/TPP (module M00127, complete in this genome)]
1. Sulfur-carrier protein => Adenylyl-[sulfur-carrier protein]. Sulfur-carrier protein + ATP <=> Adenylyl-[sulfur-carrier protein] + Diphosphate (R07459, EC 2.7.7.73). Catalysed by sulfur carrier protein ThiS adenylyltransferase: BJF97_01320.
2. Adenylyl-[sulfur-carrier protein] => Thiocarboxy-[sulfur-carrier protein]. [Enzyme]-S-sulfanylcysteine + Adenylyl-[sulfur-carrier protein] + Reduced acceptor <=> AMP + Thiocarboxy-[sulfur-carrier protein] + [Enzyme]-cysteine + Acceptor (R07461, EC 2.8.1.4). Catalysed by tRNA uracil 4-sulfurtransferase: BJF97_06925.
3. New starting compound: L-Tyrosine => Iminoglycine. L-Tyrosine + S-Adenosyl-L-methionine + Reduced acceptor <=> Iminoglycine + 4-Cresol + 5'-Deoxyadenosine + L-Methionine + Acceptor (R10246, EC 4.1.99.19). Catalysed by 2-iminoacetate synthase: BJF97_01305.
4. 1-Deoxy-D-xylulose 5-phosphate + Iminoglycine + Thiocarboxy-[sulfur-carrier protein] => 2-[(2R,5Z)-2-Carboxy-4-methylthiazol-5(2H)-ylidene]ethyl phosphate. 1-Deoxy-D-xylulose 5-phosphate + Iminoglycine + Thiocarboxy-[sulfur-carrier protein] <=> 2-[(2R,5Z)-2-Carboxy-4-methylthiazol-5(2H)-ylidene]ethyl phosphate + Sulfur-carrier protein + 2 H2O (R10247, EC 2.8.1.10). Catalysed by thiazole synthase: BJF97_01310.
5. 2-[(2R,5Z)-2-Carboxy-4-methylthiazol-5(2H)-ylidene]ethyl phosphate => 2-(2-Carboxy-4-methylthiazol-5-yl)ethyl phosphate. Reaction R09977. No gene is listed for this step.
6. New starting compound: Aminoimidazole ribotide => 4-Amino-2-methyl-5-(phosphooxymethyl)pyrimidine. Aminoimidazole ribotide + S-Adenosyl-L-methionine <=> 4-Amino-2-methyl-5-(phosphooxymethyl)pyrimidine + 5'-Deoxyadenosine + L-Methionine + Formate + CO (R03472, EC 4.1.99.17). Catalysed by phosphomethylpyrimidine synthase: BJF97_01330.
7. 4-Amino-2-methyl-5-(phosphooxymethyl)pyrimidine => 4-Amino-5-hydroxymethyl-2-methylpyrimidine diphosphate. ATP + 4-Amino-2-methyl-5-(phosphooxymethyl)pyrimidine <=> ADP + 4-Amino-5-hydroxymethyl-2-methylpyrimidine diphosphate (R04509, EC 2.7.4.7). Catalysed by hydroxymethylpyrimidine/phosphomethylpyrimidine kinase: BJF97_19690.
8. 4-Amino-5-hydroxymethyl-2-methylpyrimidine diphosphate + 2-(2-Carboxy-4-methylthiazol-5-yl)ethyl phosphate => Thiamin monophosphate. 4-Amino-5-hydroxymethyl-2-methylpyrimidine diphosphate + 2-(2-Carboxy-4-methylthiazol-5-yl)ethyl phosphate <=> Thiamin monophosphate + Diphosphate + CO2 (R10712, EC 2.5.1.3). Catalysed by thiamine-phosphate pyrophosphorylase: BJF97_01325.
9. Thiamin monophosphate => Thiamin diphosphate. ATP + Thiamin monophosphate <=> ADP + Thiamin diphosphate (R00617, EC 2.7.4.16). Catalysed by thiamine-monophosphate kinase: BJF97_06895.

[Siroheme biosynthesis, glutamyl-tRNA => siroheme (module M00846, complete in this genome)]
1. L-Glutamyl-tRNA(Glu) => (S)-4-Amino-5-oxopentanoate. Reaction R04109 (BJF97_17380), as in step 2 of module M00121.
2. (S)-4-Amino-5-oxopentanoate => 5-Aminolevulinate. Reaction R02272 (BJF97_05645), as in step 3 of module M00121.
3. 5-Aminolevulinate => Porphobilinogen. Reaction R00036 (BJF97_06620), as in step 4 of module M00121.
4. Porphobilinogen => Hydroxymethylbilane. Reaction R00084 (BJF97_00945), as in step 5 of module M00121.
5. Hydroxymethylbilane => Uroporphyrinogen III. Reaction R03165 (BJF97_00940), as in step 6 of module M00121.
6. Uroporphyrinogen III => Precorrin 2. 2 S-Adenosyl-L-methionine + Uroporphyrinogen III <=> 2 S-Adenosyl-L-homocysteine + Precorrin 2 (R03194, EC 2.1.1.107). Catalysed by uroporphyrin-III C-methyltransferase / precorrin-2 dehydrogenase / sirohydrochlorin ferrochelatase: BJF97_23330, BJF97_26760; uroporphyrin-III C-methyltransferase: BJF97_00935.
7. Precorrin 2 => Sirohydrochlorin. Precorrin 2 + NAD+ <=> Sirohydrochlorin + NADH + H+ (R03947, EC 1.3.1.76). Catalysed by uroporphyrin-III C-methyltransferase / precorrin-2 dehydrogenase / sirohydrochlorin ferrochelatase: BJF97_23330, BJF97_26760.
8. Sirohydrochlorin => Siroheme. Siroheme + 2 H+ <=> Fe2+ + Sirohydrochlorin (R02864, EC 4.99.1.4). Catalysed by uroporphyrin-III C-methyltransferase / precorrin-2 dehydrogenase / sirohydrochlorin ferrochelatase: BJF97_23330, BJF97_26760.

[Ubiquinone biosynthesis, O2-independent, prokaryotes, chorismate (+ polyprenyl-PP) => ubiquinol (module M00989, complete in this genome)]
1. Chorismate <=> 4-Hydroxybenzoate. Reaction R01302 (BJF97_01630), as in step 1 of module M00117.
2. 4-Hydroxybenzoate + all-trans-Polyprenyl diphosphate => 4-Hydroxy-3-polyprenylbenzoate. Reaction R05000 (BJF97_01635), as in step 2 of module M00117.
3. 4-Hydroxy-3-polyprenylbenzoate => 2-Polyprenylphenol. Reaction R04985 (BJF97_01135, BJF97_20720, BJF97_23245, BJF97_24540), as in step 3 of module M00117.
4. 2-Polyprenylphenol => 2-Polyprenyl-6-hydroxyphenol. 2-Polyprenylphenol + Prephenate + Acceptor <=> 2-Polyprenyl-6-hydroxyphenol + Phenylpyruvate + CO2 + Reduced acceptor (R13439, EC 1.97.1.15). Catalysed by 2-(all-trans-polyprenyl)phenol 6-hydroxylase (prephenate) UbiU: BJF97_25785; 2-(all-trans-polyprenyl)phenol 6-hydroxylase (prephenate) UbiV: BJF97_25790.
5. 2-Polyprenyl-6-hydroxyphenol => 2-Polyprenyl-6-methoxyphenol. Reaction R08769 (BJF97_20305), as in step 5 of module M00117.
6. 2-Polyprenyl-6-methoxyphenol => 2-Methoxy-6-all-trans-polyprenyl-1,4-benzoquinol. 2-Polyprenyl-6-methoxyphenol + Prephenate + Acceptor <=> 2-Methoxy-6-all-trans-polyprenyl-1,4-benzoquinol + Phenylpyruvate + CO2 + Reduced acceptor (R13440, EC 1.97.1.15). Catalysed by 2-(all-trans-polyprenyl)phenol 6-hydroxylase (prephenate) UbiU: BJF97_25785; 2-(all-trans-polyprenyl)phenol 6-hydroxylase (prephenate) UbiV: BJF97_25790.
7. 2-Methoxy-6-all-trans-polyprenyl-1,4-benzoquinol => 5-Methoxy-2-methyl-3-(all-trans-polyprenyl)benzene-1,4-diol. Reaction R09737 (BJF97_01095), as in step 7 of module M00117.
8. 5-Methoxy-2-methyl-3-(all-trans-polyprenyl)benzene-1,4-diol => 3-Demethylubiquinol. 5-Methoxy-2-methyl-3-(all-trans-polyprenyl)benzene-1,4-diol + Prephenate + Acceptor <=> 3-Demethylubiquinol + Phenylpyruvate + CO2 + Reduced acceptor (R13441, EC 1.97.1.15). Catalysed by 2-(all-trans-polyprenyl)phenol 6-hydroxylase (prephenate) UbiU: BJF97_25785; 2-(all-trans-polyprenyl)phenol 6-hydroxylase (prephenate) UbiV: BJF97_25790.
9. 3-Demethylubiquinol => Ubiquinol. Reaction R12657 (BJF97_20305), as in step 9 of module M00117.

[De novo pyrimidine biosynthesis, glutamine (+ PRPP) => UMP (module M00051, complete in this genome)]
1. L-Glutamine => Carbamoyl phosphate. 2 ATP + L-Glutamine + HCO3- + H2O <=> 2 ADP + Orthophosphate + L-Glutamate + Carbamoyl phosphate (R00575, EC 6.3.5.5). Catalysed by carbamoyl-phosphate synthase large subunit: BJF97_04940; carbamoyl-phosphate synthase small subunit: BJF97_04935.
2. Carbamoyl phosphate => N-Carbamoyl-L-aspartate. Carbamoyl phosphate + L-Aspartate <=> Orthophosphate + N-Carbamoyl-L-aspartate (R01397, EC 2.1.3.2). Catalysed by aspartate carbamoyltransferase catalytic subunit: BJF97_03685; aspartate carbamoyltransferase regulatory subunit: BJF97_03680.
3. N-Carbamoyl-L-aspartate => (S)-Dihydroorotate. (S)-Dihydroorotate + H2O <=> N-Carbamoyl-L-aspartate (R01993, EC 3.5.2.3). Catalysed by dihydroorotase: BJF97_03595, BJF97_11485, BJF97_27345, BJF97_31380.
4. (S)-Dihydroorotate => Orotate. (S)-Dihydroorotate + Quinone <=> Orotate + Hydroquinone (R01868, EC 1.3.5.2). Catalysed by dihydroorotate dehydrogenase: BJF97_10475. Alternatively: (S)-Dihydroorotate + NAD+ <=> Orotate + H+ + NADH (R01869, EC 1.3.1.14). Catalysed by dihydroorotate dehydrogenase electron transfer subunit: BJF97_31365; dihydroorotate dehydrogenase (NAD+) catalytic subunit: BJF97_31370.
5. Orotate + 5-Phospho-alpha-D-ribose 1-diphosphate => Orotidine 5'-phosphate. Orotidine 5'-phosphate + Diphosphate <=> Orotate + 5-Phospho-alpha-D-ribose 1-diphosphate (R01870, EC 2.4.2.10). Catalysed by orotate phosphoribosyltransferase: BJF97_28130.
6. Orotidine 5'-phosphate => UMP. Orotidine 5'-phosphate <=> UMP + CO2 (R00965, EC 4.1.1.23). Catalysed by orotidine-5'-phosphate decarboxylase: BJF97_12770.

[Pyridoxal phosphate biosynthesis, erythrose-4P => pyridoxal-P (module M00124, complete in this genome)]
1. D-Erythrose 4-phosphate <=> 4-Phospho-D-erythronate. D-Erythrose 4-phosphate + NAD+ + H2O <=> 4-Phospho-D-erythronate + NADH + H+ (R01825, EC 1.2.1.72). Catalysed by D-erythrose 4-phosphate dehydrogenase: BJF97_24780.
2. 4-Phospho-D-erythronate <=> 2-Oxo-3-hydroxy-4-phosphobutanoate. 4-Phospho-D-erythronate + NAD+ <=> 2-Oxo-3-hydroxy-4-phosphobutanoate + NADH + H+ (R04210, EC 1.1.1.290). Catalysed by erythronate-4-phosphate dehydrogenase: BJF97_20765.
3. 2-Oxo-3-hydroxy-4-phosphobutanoate <=> O-Phospho-4-hydroxy-L-threonine. O-Phospho-4-hydroxy-L-threonine + 2-Oxoglutarate <=> 2-Oxo-3-hydroxy-4-phosphobutanoate + L-Glutamate (R05085, EC 2.6.1.52). Catalysed by phosphoserine aminotransferase: BJF97_10325.
4. O-Phospho-4-hydroxy-L-threonine => 2-Amino-3-oxo-4-phosphonooxybutyrate. O-Phospho-4-hydroxy-L-threonine + NAD+ <=> 2-Amino-3-oxo-4-phosphonooxybutyrate + NADH + H+ (R05681, EC 1.1.1.262). Catalysed by 4-hydroxythreonine-4-phosphate dehydrogenase: BJF97_04980.
5. 2-Amino-3-oxo-4-phosphonooxybutyrate => 3-Amino-2-oxopropyl phosphate. 2-Amino-3-oxo-4-phosphonooxybutyrate <=> 3-Amino-2-oxopropyl phosphate + CO2 (R07406, EC 1.1.1.262). Catalysed by 4-hydroxythreonine-4-phosphate dehydrogenase: BJF97_04980.
6. 3-Amino-2-oxopropyl phosphate => Pyridoxine phosphate. 3-Amino-2-oxopropyl phosphate + 1-Deoxy-D-xylulose 5-phosphate <=> Pyridoxine phosphate + Orthophosphate + 2 H2O (R05838, EC 2.6.99.2). Catalysed by pyridoxine 5-phosphate synthase: BJF97_21685.
7. Pyridoxine phosphate => Pyridoxal phosphate. Pyridoxine phosphate + Oxygen <=> Hydrogen peroxide + Pyridoxal phosphate (R00278, EC 1.4.3.5). Catalysed by pyridoxamine 5'-phosphate oxidase: BJF97_16185.

[Pyrimidine ribonucleotide biosynthesis, UMP => UDP/UTP,CDP/CTP (module M00052, complete in this genome)]
1. UMP <=> UDP. ATP + UMP <=> ADP + UDP (R00158, EC 2.7.4.22). Catalysed by uridylate kinase: BJF97_05730.
2. UDP <=> UTP. ATP + UDP <=> ADP + UTP (R00156, EC 2.7.4.6). Catalysed by nucleoside-diphosphate kinase: BJF97_21485.
3. UTP => CTP. ATP + UTP + Ammonia <=> ADP + Orthophosphate + CTP (R00571, EC 6.3.4.2). Catalysed by CTP synthase: BJF97_10720, BJF97_23405. Alternatively: ATP + UTP + L-Glutamine + H2O <=> ADP + Orthophosphate + CTP + L-Glutamate (R00573, EC 6.3.4.2). Catalysed by CTP synthase: BJF97_10720, BJF97_23405.
4. CTP <=> CDP. ATP + CDP <=> ADP + CTP (R00570, EC 2.7.4.6). Catalysed by nucleoside-diphosphate kinase: BJF97_21485.
